Folate biosynthesis in Blautia sp. KLE 1732
Subsystem of . (ModelSEED/MicrobiomeNotebooks), a genome-scale metabolic model of Blautia sp. KLE 1732. It holds 17 reactions and 15 genes.
The model file names no subsystems; reactions are grouped by the subsystem or pathway that their identifiers have in BiGG, VMH, KEGG or MetaCyc, so a group may be only a fragment of its pathway.

1. chorismate:L-glutamine aminotransferase, EC 2.6.1.85
   L-Glutamine + Chorismate ⇌ L-Glutamate + ADC  (cytosol)
   Genes: BOCJFA_06495 and BOCJFA_06500

2. 7,8-dihydropteroate:L-glutamate ligase (ADP-forming), EC 6.3.2.12, 6.3.2.17
   ATP + L-Glutamate + Dihydropteroate → ADP + Phosphate + H+ + Dihydrofolate  (cytosol)
   Genes: (BOCJFA_06250 or BOCJFA_14175) and (BOCJFA_06250 or BOCJFA_14175)

3. Tetrahydrofolate:L-glutamate gamma-ligase (ADP-forming), EC 6.3.2.17
   ATP + L-Glutamate + Tetrahydrofolate → ADP + Phosphate + H+ + THF-L-glutamate  (cytosol)
   Genes: BOCJFA_06250 or BOCJFA_14175

4. 4-amino-4-deoxychorismate pyruvate-lyase, EC 4.1.3.38
   ADC → Pyruvate + H+ + ABEE  (cytosol)
   Genes: BOCJFA_06505

5. 2-amino-4-hydroxy-6-hydroxymethyl-7,8-dihydropteridine-diphosphate:4-aminobenzoate 2-amino-4-hydroxydihydropteridine-6-methenyltransferase, EC 2.5.1.15
   ABEE + 2-Amino-4-hydroxy-6-hydroxymethyl-7-8-dihydropteridinediphosphate → PPi + H+ + Dihydropteroate  (cytosol)
   Genes: BOCJFA_09525 or BOCJFA_09530

6. 2-amino-4-hydroxy-6-hydroxymethyl-7,8-dihydropteridine:4-aminobenzoate 2-amino-4-hydroxydihydropteridine-6-methenyltransferase, EC 2.5.1.15
   ABEE + 6-hydroxymethyl dihydropterin ⇌ H2O + Dihydropteroate  (cytosol)
   Genes: BOCJFA_09525 or BOCJFA_09530

7. GTP 8,9-hydrolase, EC 3.5.4.16
   H2O + GTP → Formamidopyrimidine nucleoside triphosphate  (cytosol)
   Genes: BOCJFA_09515

8. formamidopyrimidine nucleoside triphosphate amidohydrolase, EC 3.5.4.16
   H2O + Formamidopyrimidine nucleoside triphosphate ⇌ Formate + H+ + 2,5-Diaminopyrimidine nucleoside triphosphate  (cytosol)
   Genes: BOCJFA_09515

9. 2,5-Diaminopyrimidine nucleoside triphosphate mutase, EC 3.5.4.16
   2,5-Diaminopyrimidine nucleoside triphosphate ⇌ 2,5-Diamino-6-(5'-triphosphoryl-3',4'-trihydroxy-2'-oxopentyl)- amino-4-oxopyrimidine  (cytosol)
   Genes: BOCJFA_09515 or BOCJFA_12035

10. 2-Amino-4-hydroxy-6-(erythro-1,2,3-trihydroxypropyl) dihydropteridine triphosphate hydrolase, EC 3.5.4.16
   2,5-Diamino-6-(5'-triphosphoryl-3',4'-trihydroxy-2'-oxopentyl)- amino-4-oxopyrimidine → H2O + 7,8-Dihydroneopterin 3'-triphosphate  (cytosol)
   Genes: BOCJFA_09515 or BOCJFA_06210

11. 2-Amino-4-hydroxy-6-(erythro-1,2,3-trihydroxypropyl) dihydropteridine triphosphate phosphohydrolase (alkaline optimum), EC 3.1.3.1
   3 H2O + 7,8-Dihydroneopterin 3'-triphosphate → 3 Phosphate + 3 H+ + Dihydroneopterin  (cytosol)
   Genes: BOCJFA_09520

12. 2-amino-4-hydroxy-6-(D-erythro-1,2,3-trihydroxypropyl)-7,8-dihydropteridine glycolaldehyde-lyase, EC 4.1.2.25
   Dihydroneopterin ⇌ Glycolaldehyde + 6-hydroxymethyl dihydropterin  (cytosol)
   Genes: BOCJFA_09530

13. ATP:2-amino-4-hydroxy-6-hydroxymethyl-7,8-dihydropteridine 6'-pyrophosphotransferase, EC 2.7.6.3
   ATP + 6-hydroxymethyl dihydropterin → AMP + H+ + 2-Amino-4-hydroxy-6-hydroxymethyl-7-8-dihydropteridinediphosphate  (cytosol)
   Genes: BOCJFA_09530

14. 7,8-dihydroneopterin 3'-triphosphate acetaldehyde-lyase (6-carboxy-5,6,7,8-tetrahydropterin and triphosphate-forming), EC 4.1.2.50
   H2O + 7,8-Dihydroneopterin 3'-triphosphate ⇌ H+ + Acetaldehyde + Triphosphate + 2-amino-4-oxo-3,4,5,6,7,8-hexahydropteridine-6-carboxylate  (cytosol)
   Genes: BOCJFA_00965

15. 6-carboxy-5,6,7,8-tetrahydropterin ammonia-lyase, EC 4.3.99.3
   H+ + 2-amino-4-oxo-3,4,5,6,7,8-hexahydropteridine-6-carboxylate → NH3 + 2-amino-4-oxo-4,7-dihydro-3H-pyrrolo[2,3-d]pyrimidine-5-carboxylate  (cytosol)
   Genes: BOCJFA_00970

16. 7-carboxy-7-carbaguanine:ammonia ligase (ADP-forming), EC 6.3.4.20
   ATP + NH3 + 2-amino-4-oxo-4,7-dihydro-3H-pyrrolo[2,3-d]pyrimidine-5-carboxylate → H2O + ADP + Phosphate + H+ + 7-Cyano-7-deazaguanine  (cytosol)
   Genes: BOCJFA_00975

17. 7-aminomethyl-7-carbaguanine:NADP+ oxidoreductase, EC 1.7.1.13
   2 NADP + Base Q ⇌ 2 NADPH + 3 H+ + 7-Cyano-7-deazaguanine  (cytosol)
   Genes: BOCJFA_00980